Aromatic Compounds Degradation, B Ketoadipate pathway in Pseudomonas putida KT2440
Subsystem of m9-EX_ttdca_e:3.19-myristic_acidContext_Model (extrevaro/e-merlin), a genome-scale metabolic model of Pseudomonas putida KT2440. It holds 12 reactions and 8 genes.
The model file names no subsystems; reactions are grouped by the subsystem or pathway that their identifiers have in BiGG, VMH, KEGG or MetaCyc, so a group may be only a fragment of its pathway.

1. Feruloyl coenzyme A synthetase  AMP forming (CAFFCOA), EC 6.2.1.12
   3,4-Dihydroxy-trans-cinnamate + ATP C10H12N5O13P3 + CoA -> AMP C10H12N5O7P + Caffeoyl-CoA + Diphosphate  (cytosol)
   Genes: PP_3356

2. Enoyl CoA hydratasealdolase (CACOAHA)
   Caffeoyl-CoA + H2O -> 3,4-dihydroxybenzaldehyde + Acetyl-CoA  (cytosol)
   Genes: PP_3358

3. Vanillin NAD oxidoreductase  34dhbald (VNDH_3)
   3,4-dihydroxybenzaldehyde + H2O + NAD+ -> 3,4-Dihydroxybenzoate + 2 H+ + NADH  (cytosol)
   Genes: PP_3357

4. Dehydroshikimate dehydratase (DHSKDH), EC 4.2.1.118
   3-Dehydroshikimate -> 3,4-Dihydroxybenzoate + H2O  (cytosol)
   Genes: PP_2554

5. 3 carboxy cis cis muconate cycloisomerase (MUCCY_kt), EC 5.5.1.2
   Cis,cis-Butadiene-1,2,4-tricarboxylate + H+ -> 4-Carboxymuconolactone  (cytosol)
   Genes: PP_1379

6. 4-CARBOXYMUCONOLACTONE-DECARBOXYLASE-RXN (4CMLCL_kt), EC 4.1.1.44
   4-Carboxymuconolactone + H+ -> 5-Oxo-4,5-dihydrofuran-2-acetate + CO2  (cytosol)
   Genes: PP_1381 or PP_3648

7. Coniferyl aldehyde dehydrogenase (COALDDH), EC 1.2.1.68
   Coniferyl aldehyde + H2O + NAD+ -> Ferulate + 2 H+ + NADH  (cytosol)
   Genes: PP_5120

8. Feruloyl coenzyme A synthetase  AMP forming (FERULCOAS), EC 6.2.1.12, 6.2.1.34
   ATP C10H12N5O13P3 + CoA + Ferulate -> AMP C10H12N5O7P + Feruloyl-CoA + Diphosphate  (cytosol)
   Genes: PP_3356

9. Enoyl coa hydratasealdolase (FCOAHA), EC 4.1.2.41
   Feruloyl-CoA + H2O -> Acetyl-CoA + Vanillin  (cytosol)
   Genes: PP_3358

10. VanillinNAD oxidoreductase (VNDH), EC 1.2.1.67
   H2O + NAD+ + Vanillin -> 2 H+ + NADH + Vanillate  (cytosol)
   Genes: PP_3357

11. 4-Coumarate:Coa Ligase (AMP-Forming) (4CMCOAS), EC 6.2.1.12
   Trans 4 Hydroxycinnamate C9H7O3 + ATP C10H12N5O13P3 + CoA -> P coumaroyl CoA C30H38N7O18P3S1 + AMP C10H12N5O7P + Diphosphate  (cytosol)
   Genes: PP_3356

12. Enoyl CoA hydratasealdolase (COCOAHA)
   P coumaroyl CoA C30H38N7O18P3S1 + H2O -> 4-Hydroxybenzaldehyde + Acetyl-CoA  (cytosol)
   Genes: PP_3358